oxylipin metabolism in an organism or community that the file does not name
Subsystem of Model Exported from COBRA Toolbox (emilpaulitz/PCM), a genome-scale metabolic model of an organism or community that the file does not name. It holds 3 reactions and 7 genes.

- O2, oxygen [chloroplast] + [FA0101] FA 18:3(9Z,12Z,15Z) [chloroplastMembrane] → [FA0200] FA 18:3;O2 [(9Z,11E,15Z)-(13S)-Hydroperoxyoctadeca-9,11,15-trienoate] [chloroplastMembrane]. 13-lipoperoxidase (EC 1.13.11.12), encoded by ATAre_2_1G59750 or ATAre_2_1G64450 or ATAre_2_3G40940.
- [FA0200] FA 18:3;O2 [(9Z,11E,15Z)-(13S)-Hydroperoxyoctadeca-9,11,15-trienoate] [chloroplastMembrane] → H2O, water [chloroplast] + [FA0200] FA 18:4;O [(9Z)-(13S)-12,13-Epoxyoctadeca-9,11,15-trienoate] [chloroplastMembrane]. Allene oxide synthase (EC 4.2.1.92), encoded by ATAre_2_5G41450.
- [FA0200] FA 18:4;O [(9Z)-(13S)-12,13-Epoxyoctadeca-9,11,15-trienoate] → [FA0201] FA 18:4;O [(15Z)-12-Oxophyto-10,15-dienoate] in the chloroplastMembrane. Allene oxide cyclase (EC 5.3.99.6), encoded by ATAre_2_3G34590 or ATAre_2_3G34600 or ATAre_2_3G34610.